Starch and sucrose metabolism in an organism or community that the file does not name
Subsystem of Prevotella ruminicola (mohammadrezazargar/cowmunity1.0), a genome-scale metabolic model of an organism or community that the file does not name. It holds 18 reactions and 20 genes.
The model file names no subsystems; reactions are grouped by the subsystem or pathway that their identifiers have in BiGG, VMH, KEGG or MetaCyc, so a group may be only a fragment of its pathway.

- H2O + Maltose -> 2 D-Glucose in the cytosol_0. maltose_glucohydrolase (EC 3.2.1.20), encoded by fig|81582.3.peg.462 or fig|81582.3.peg.2070.
- H2O + Cellotriose <-> D-Glucose + CELB in the cytosol_0. cellotriose_glucohydrolase (EC 3.2.1.74), encoded by fig|81582.3.peg.2338.
- H2O + Cellotetraose <-> D-Glucose + Cellotriose in the cytosol_0. 1,4-beta-D-Glucan glucohydrolase (EC 3.2.1.74), encoded by fig|81582.3.peg.2338.
- H2O + Cellopentaose <-> D-Glucose + Cellotetraose in the cytosol_0. 1,4-beta-D-Glucan glucohydrolase (EC 3.2.1.74), encoded by fig|81582.3.peg.2338.
- H2O + Celloheptaose <-> D-Glucose + Cellohexaose in the cytosol_0. 1,4-beta-D-Glucan glucohydrolase (EC 3.2.1.74), encoded by fig|81582.3.peg.2338.
- H2O + Cellohexaose <-> D-Glucose + Cellopentaose in the cytosol_0. 1,4-beta-D-Glucan glucohydrolase (EC 3.2.1.74), encoded by fig|81582.3.peg.2338.
- H2O + Starch <-> D-Glucose + Amylose in the cytosol_0. Dextrin 6-alpha-D-glucanohydrolase (EC 3.2.1.33), encoded by fig|81582.3.peg.1343 or fig|81582.3.peg.2403.
- H2O + D-Glucoside <-> D-Glucose + ROH in the cytosol_0. D-Glucoside glucohydrolase (EC 3.2.1.21), encoded by fig|81582.3.peg.539.
- Maltose + Amylotriose <-> D-Glucose + Maltotetraose in the cytosol_0. Amylomaltase (maltotriose) (EC 2.4.1.25, 2.4.1.8, 3.2.1.20), encoded by fig|81582.3.peg.111 or fig|81582.3.peg.2218.
- Maltose + Maltotetraose <-> D-Glucose + Maltopentaose in the cytosol_0. Amylomaltase (maltotetraose) (EC 2.4.1.25, 2.4.1.8, 3.2.1.20), encoded by fig|81582.3.peg.111 or fig|81582.3.peg.2218.
- Maltose + Maltopentaose <-> D-Glucose + Maltohexaose in the cytosol_0. Amylomaltase (maltopentaose) (EC 2.4.1.25, 2.4.1.8, 3.2.1.20), encoded by fig|81582.3.peg.2218 or fig|81582.3.peg.111.
- H2O + CELB -> 2 beta-D-Glucose in the cytosol_0. cellobiose_glucohydrolase (EC 3.2.1.21), encoded by (fig|81582.3.peg.1386 or fig|81582.3.peg.1521 or fig|81582.3.peg.2194 or fig|81582.3.peg.681 or fig|81582.3.peg.1107 or fig|81582.3.peg.142 or fig|81582.3.peg.106 or fig|81582.3.peg.98) or fig|81582.3.peg.539.
- H2O + CELB -> 2 D-Glucose in the cytosol_0. cellobiose_glucohydrolase (EC 3.2.1.21, 3.2.1.74), encoded by (fig|81582.3.peg.98 or fig|81582.3.peg.106 or fig|81582.3.peg.142 or fig|81582.3.peg.1521 or fig|81582.3.peg.1386 or fig|81582.3.peg.1107 or fig|81582.3.peg.2194 or fig|81582.3.peg.681) or fig|81582.3.peg.539 or fig|81582.3.peg.2338.
- GTP + Glucose-1-phosphate <-> PPi + GDP-glucose in the cytosol_0. GTP:alpha-D-glucose-1-phosphate guanylyltransferase (EC 2.7.7.34), encoded by fig|81582.3.peg.1804.
- CTP + Glucose-1-phosphate <-> PPi + CDP-glucose in the cytosol_0. CTP:alpha-D-glucose-1-phosphate cytidylyltransferase (EC 2.7.7.33), no gene assigned.
- UDPglucuronate <-> UDPgalacturonate in the cytosol_0. UDPglucuronate 4-epimerase (EC 5.1.3.6), encoded by fig|81582.3.peg.2079.
- beta-D-Glucose 1-phosphate <-> beta-D-Glucose 6-phosphate in the cytosol_0. beta-D-Glucose 1-phosphate 1,6-phosphomutase (EC 5.4.2.6), encoded by fig|81582.3.peg.712 or fig|81582.3.peg.712.
- H2O + 6-Phosphosucrose <-> D-glucose-6-phosphate + D-Fructose in the cytosol_0. Sucrose 6-phosphate fructohydrolase (EC 3.2.1.26), encoded by fig|81582.3.peg.112.

Genes: fig|81582.3.peg.1386, fig|81582.3.peg.1521, fig|81582.3.peg.2194, fig|81582.3.peg.681, fig|81582.3.peg.1107, fig|81582.3.peg.142, fig|81582.3.peg.106, fig|81582.3.peg.98, fig|81582.3.peg.539, fig|81582.3.peg.462, fig|81582.3.peg.2070, fig|81582.3.peg.2338, fig|81582.3.peg.1804, fig|81582.3.peg.2079, fig|81582.3.peg.712, fig|81582.3.peg.112, fig|81582.3.peg.1343, fig|81582.3.peg.2403, fig|81582.3.peg.111, fig|81582.3.peg.2218